Purine synthesis in Streptococcus agalactiae CCUG 49072
Subsystem of AGORA2 Streptococcus agalactiae CCUG 49072, a genome-scale metabolic model of Streptococcus agalactiae CCUG 49072, version 2.01. It holds 11 reactions and 11 genes.

- N6-(1,2-Dicarboxyethyl)-AMP ⇌ AMP + Fumarate in the cytosol. adenylsuccinate lyase (EC 4.3.2.2), encoded by (SAG0077_RS111935 or WP_000572887.1) or (WP_000572887.1 or SAG0077_RS111935).
- (S)-2-[5-Amino-1-(5-phospho-D-ribosyl)imidazole-4-carboxamido]succinate ⇌ 5-Amino-1-(5-Phospho-D-ribosyl)imidazole-4-carboxamide + Fumarate in the cytosol. adenylosuccinate lyase (EC 4.3.2.2), encoded by (WP_000572887.1 or SAG0077_RS111935) or (SAG0077_RS111935 or WP_000572887.1).
- 10-Formyltetrahydrofolate + 5-Amino-1-(5-Phospho-D-ribosyl)imidazole-4-carboxamide ⇌ 5-Formamido-1-(5-phospho-D-ribosyl)imidazole-4-carboxamide + 5,6,7,8-Tetrahydrofolate in the cytosol. Phosphoribosylaminoimidazolecarboxamide Formyltransferase (EC 2.1.2.3), encoded by 1105269.3.1777_12.peg.
- Water + IMP ⇌ 5-Formamido-1-(5-phospho-D-ribosyl)imidazole-4-carboxamide in the cytosol. IMP Cyclohydrolase (EC 2.1.2.3, 3.5.4.10), encoded by 1105269.3.1777_12.peg.
- L-glutamine + Water + 5-Phospho-alpha-D-ribose 1-diphosphate → L-glutamate + Diphosphate + 5-Phospho-beta-D-ribosylamine in the cytosol. Glutamine Phosphoribosyldiphosphate Amidotransferase (EC 2.4.2.14), encoded by 1105269.3.1773.peg.
- ATP + Glycine + 5-Phospho-beta-D-ribosylamine → ADP + N1-(5-Phospho-D-ribosyl)glycinamide + proton + hydrogenphosphate in the cytosol. phosphoribosylglycinamide synthetase (EC 6.3.4.13), encoded by 1105269.3.1790.peg.
- 10-Formyltetrahydrofolate + N1-(5-Phospho-D-ribosyl)glycinamide → N2-Formyl-N1-(5-phospho-D-ribosyl)glycinamide + proton + 5,6,7,8-Tetrahydrofolate in the cytosol. phosphoribosylglycinamide formyltransferase, irreversible (EC 2.1.2.2), encoded by 1105269.3.1775_3.peg.
- ATP + N2-Formyl-N1-(5-phospho-D-ribosyl)glycinamide + L-glutamine + Water → ADP + 2-(Formamido)-N1-(5-phospho-D-ribosyl)acetamidine + L-glutamate + proton + hydrogenphosphate in the cytosol. Phosphoribosylformylglycinamidine Synthase (EC 6.3.5.3), encoded by 1105269.3.1772_5_6.peg or 1105269.3.1772_5_6.peg.
- ATP + 2-(Formamido)-N1-(5-phospho-D-ribosyl)acetamidine → ADP + 5-amino-1-(5-phospho-D-ribosyl)imidazole + 2 proton + hydrogenphosphate in the cytosol. phosphoribosylaminoimidazole synthase (EC 6.3.3.1), encoded by 1105269.3.1774_8.peg.
- 5-amino-1-(5-phospho-D-ribosyl)imidazole + ATP + Bicarbonate → 5-amino-1-(5-phospho-D-ribosyl)imidazole-4-carboxylate + ADP + proton + hydrogenphosphate in the cytosol. Phosphoribosylaminoimidazole carboxylase (EC 4.1.1.21), encoded by 1105269.3.1791_22.peg or 1105269.3.1792_9.peg.
- 5-amino-1-(5-phospho-D-ribosyl)imidazole-4-carboxylate + L-aspartate + ATP → (S)-2-[5-Amino-1-(5-phospho-D-ribosyl)imidazole-4-carboxamido]succinate + ADP + proton + hydrogenphosphate in the cytosol. phosphoribosylaminoimidazolesuccinocarboxamide synthase (EC 6.3.2.6), encoded by 1105269.3.1771_10.peg.

Genes: SAG0077_RS111935, WP_000572887.1, 1105269.3.1777_12.peg, 1105269.3.1791_22.peg, 1105269.3.1792_9.peg, 1105269.3.1775_3.peg, 1105269.3.1773.peg, 1105269.3.1790.peg, 1105269.3.1774_8.peg, 1105269.3.1771_10.peg, 1105269.3.1772_5_6.peg